lane122s000605_bin.3.p (franciscozorrilla/soil_auxo): Arginine and proline metabolism
Organism: an organism or community that the file does not name
29 reactions and 32 genes.
The model file names no subsystems; reactions are grouped by the subsystem or pathway that their identifiers have in BiGG, VMH, KEGG or MetaCyc, so a group may be only a fragment of its pathway.

- N2-Acetyl-L-ornithine + H2O -> Acetate + Ornithine in the cytosol. Acetylornithine deacetylase (EC 3.5.1.14, 3.5.1.16), encoded by NODE_696_length_2906_cov_1_557441_3.
- Carbamoyl phosphate + Ornithine <-> L-Citrulline + H+ + Phosphate in the cytosol. Ornithine carbamoyltransferase (EC 2.1.3.3), encoded by NODE_129_length_5963_cov_1_869861_3.
- L-Aspartate + ATP + L-Citrulline -> AMP + N(omega)-(L-Arginino)succinate + H+ + Diphosphate in the cytosol. Argininosuccinate synthase (EC 6.3.4.5), encoded by NODE_129_length_5963_cov_1_869861_2 or NODE_997_length_2302_cov_1_155506_1.
- N(omega)-(L-Arginino)succinate <-> L-Arginine + Fumarate in the cytosol. Argininosuccinate lyase (EC 4.3.2.1), encoded by NODE_1230_length_1992_cov_1_856919_2 or NODE_694_length_2910_cov_1_575715_1 or NODE_997_length_2302_cov_1_155506_1.
- L-Arginine + H+ -> Agmatine + CO2 in the cytosol. Arginine decarboxylase (EC 4.1.1.19), encoded by NODE_70_length_7287_cov_2_087240_5.
- Ornithine <-> Ammonium + L-Proline in the cytosol. Ornithine cyclodeaminase (EC 4.3.1.12), encoded by NODE_1914_length_1054_cov_1_417605_1.
- H+ + Ornithine -> CO2 + Putrescine in the cytosol. Ornithine Decarboxylase (EC 4.1.1.17), encoded by NODE_1042_length_2242_cov_0_931178_2.
- 2-Oxoglutarate + Putrescine -> 4-Aminobutanal + L-Glutamate in the cytosol. Putrescine Transaminase (EC 2.6.1.29, 2.6.1.82), encoded by NODE_1658_length_1546_cov_2_059224_1.
- 4-Aminobutanal + H2O + NAD+ -> 4-Aminobutanoate + 2 H+ + NADH in the cytosol. Aminobutyraldehyde dehydrogenase (EC 1.2.1.-, 1.2.1.19, 1.2.1.3), encoded by NODE_631_length_3108_cov_1_677004_4.
- 4-Aminobutanoate + 2-Oxoglutarate -> L-Glutamate + Succinic semialdehyde in the cytosol. 4-aminobutyrate transaminase (EC 2.6.1.19), encoded by NODE_1658_length_1546_cov_2_059224_1 or NODE_642_length_3065_cov_1_375837_1.
- Acetyl-CoA + L-Glutamate -> N-Acetyl-L-glutamate + CoA + H+ in the cytosol. N-acetylglutamate synthase (EC 2.3.1.1), encoded by NODE_230_length_4952_cov_2_560821_4.
- N-Acetyl-L-glutamate + ATP -> N-Acetyl-L-glutamyl 5-phosphate + ADP in the cytosol. Acetylglutamate kinase (EC 2.7.2.8), encoded by NODE_102_length_6476_cov_1_825129_10 or NODE_1121_length_2120_cov_1_585414_2.
- N-Acetyl-L-glutamate 5-semialdehyde + NADP+ + Phosphate <-> N-Acetyl-L-glutamyl 5-phosphate + H+ + NADPH in the cytosol. N-acetyl-g-glutamyl-phosphate reductase (EC 1.2.1.38), encoded by NODE_102_length_6476_cov_1_825129_9 or NODE_1458_length_1781_cov_1_682512_1.
- N2-Acetyl-L-ornithine + 2-Oxoglutarate <-> N-Acetyl-L-glutamate 5-semialdehyde + L-Glutamate in the cytosol. Acetylornithine transaminase (EC 2.6.1.11), encoded by NODE_129_length_5963_cov_1_869861_4 or NODE_1766_length_1384_cov_1_140780_3 or NODE_696_length_2906_cov_1_557441_4.
- N-Acetyl-L-glutamate 5-semialdehyde + H2O -> Acetate + L-Glutamate 5-semialdehyde in the cytosol. N-acetylornithine deacetylase, encoded by NODE_696_length_2906_cov_1_557441_3.
- L-Glutamate 5-semialdehyde -> 1-Pyrroline-5-carboxylate + H2O + H+ in the cytosol. L-glutamate 5-semialdehyde dehydratase (spontaneous), spontaneous (no gene).
- ATP + L-Glutamate -> ADP + L-Glutamate 5-phosphate in the cytosol. Glutamate 5-kinase (EC 2.7.2.11), encoded by NODE_342_length_4230_cov_1_415362_3.
- L-Glutamate 5-phosphate + H+ + NADH -> L-Glutamate 5-semialdehyde + NAD+ + Phosphate in the cytosol. Glutamate 5 semialdehyde dehydrogenase (EC 1.2.1.41), encoded by NODE_2173_length_589_cov_1_285156_1.
- H2O + NAD+ + Succinic semialdehyde -> 2 H+ + NADH + Succinate in the cytosol. Succinate-semialdehyde dehydrogenase (NAD) (EC 1.2.1.16, 1.2.1.24), encoded by NODE_287_length_4515_cov_1_671023_4 or NODE_491_length_3574_cov_1_996854_2 or NODE_61_length_7663_cov_3_064593_3.
- H2O + NADP+ + Succinic semialdehyde -> 2 H+ + NADPH + Succinate in the cytosol. Succinate-semialdehyde dehydrogenase (NADP) (EC 1.2.1.16, 1.2.1.79), encoded by NODE_287_length_4515_cov_1_671023_4 or NODE_61_length_7663_cov_3_064593_3.
- S-Adenosylmethioninamine + Putrescine -> 5-Methylthioadenosine + H+ + Spermidine in the cytosol. Spermidine synthase (EC 2.5.1.16), no gene assigned.
- 5-Methylthioadenosine + Phosphate -> 5-Methylthio-5-deoxy-D-ribose 1-phosphate + Adenine in the cytosol. 5  methylthioadenosine phosphorylase (EC 2.4.2.28), encoded by NODE_108_length_6324_cov_1_758124_9.
- 5-Methylthio-5-deoxy-D-ribose 1-phosphate <-> 5-Methylthio-5-deoxy-D-ribulose 1-phosphate in the cytosol. 5-methylthioribose-1-phosphate isomerase (EC 5.3.1.23), encoded by NODE_25_length_9273_cov_1_361462_1.
- S-Adenosyl-L-methionine + H+ -> S-Adenosylmethioninamine + CO2 in the cytosol. Adenosylmethionine decarboxylase (EC 4.1.1.50), no gene assigned.
- H2O + L-Prolinylglycine -> Glycine + L-Proline in the cytosol. Aminopeptidase (pro-gly), encoded by NODE_181_length_5374_cov_2_126298_2 or NODE_270_length_4644_cov_1_032406_1.
- 2 ATP + L-Glutamine + H2O + Bicarbonate -> 2 ADP + Carbamoyl phosphate + L-Glutamate + 2 H+ + Phosphate in the cytosol. Carbamoyl-phosphate synthase (glutamine-hydrolysing) (EC 6.3.5.5), encoded by NODE_851_length_2522_cov_3_287526_1.
- L 1 Pyrroline 3 hydroxy 5 carboxylate + 2 H+ + NADPH <-> Trans 4 Hydroxy L proline + NADP+ in the cytosol. L hydroxyproline reductase  NADP (EC 1.5.1.12, 1.5.1.2), no gene assigned.
- L 1 Pyrroline 3 hydroxy 5 carboxylate + 2 H2O + NAD+ -> L erythro 4 Hydroxyglutamate + H+ + NADH in the cytosol. L-1-pyrroline-3-hydroxy-5-carboxylate dehydrogenase (EC 1.2.1.88, 1.5.1.12), no gene assigned.
- 2-Oxoglutarate + L erythro 4 Hydroxyglutamate -> 4 Hydroxy 2 oxoglutarate + L-Glutamate in the cytosol. L erythro 4 Hydroxyglutamate2 oxoglutarate aminotransferase (EC 2.6.1.23), encoded by NODE_1021_length_2272_cov_2_078360_2 or NODE_122_length_6087_cov_1_908819_3.

Genes: NODE_1658_length_1546_cov_2_059224_1, NODE_642_length_3065_cov_1_375837_1, NODE_631_length_3108_cov_1_677004_4, NODE_102_length_6476_cov_1_825129_10, NODE_1121_length_2120_cov_1_585414_2, NODE_230_length_4952_cov_2_560821_4, NODE_696_length_2906_cov_1_557441_3, NODE_129_length_5963_cov_1_869861_4, NODE_1766_length_1384_cov_1_140780_3, NODE_696_length_2906_cov_1_557441_4, NODE_102_length_6476_cov_1_825129_9, NODE_1458_length_1781_cov_1_682512_1, NODE_181_length_5374_cov_2_126298_2, NODE_270_length_4644_cov_1_032406_1, NODE_70_length_7287_cov_2_087240_5, NODE_1230_length_1992_cov_1_856919_2, NODE_694_length_2910_cov_1_575715_1, NODE_997_length_2302_cov_1_155506_1, NODE_129_length_5963_cov_1_869861_2, NODE_851_length_2522_cov_3_287526_1, NODE_1021_length_2272_cov_2_078360_2, NODE_122_length_6087_cov_1_908819_3, NODE_2173_length_589_cov_1_285156_1, NODE_342_length_4230_cov_1_415362_3, NODE_108_length_6324_cov_1_758124_9, NODE_25_length_9273_cov_1_361462_1, NODE_129_length_5963_cov_1_869861_3, NODE_1914_length_1054_cov_1_417605_1, NODE_1042_length_2242_cov_0_931178_2, NODE_287_length_4515_cov_1_671023_4, NODE_491_length_3574_cov_1_996854_2, NODE_61_length_7663_cov_3_064593_3